Path2Models BMID000000140548: Pyruvate metabolism
Organism: Staphylococcus pseudintermedius (strain HKU10-03)
44 reactions and 67 genes.
The model assigns no subsystems; reactions are grouped by the KEGG pathway of their KEGG reaction, so a group may be only a fragment of its pathway. Arrows are two-way because the pipeline did not curate directions.

1. Acetyl-CoA:acetyl-CoA C-acetyltransferase, EC 2.3.1.16, 2.3.1.9
   CoA + acetoacetyl-CoA(4-) ⇌ 2 acetyl-CoA(4-)  (intracellular)
   Genes: SPSINT_0260

2. acetyl-CoA:enzyme N6-(dihydrolipoyl)lysine S-acetyltransferase, EC 2.3.1.12
   dihydrolipoylprotein + acetyl-CoA(4-) ⇌ CoA + [Dihydrolipoyllysine-residue acetyltransferase] S-acetyldihydrolipoyllysine  (intracellular)
   Genes: SPSINT_0804 or SPSINT_0802 or SPSINT_0803 or SPSINT_0805 or SPSINT_1212

3. R03270, EC 1.2.4.1
   H(+) + [Dihydrolipoyllysine-residue acetyltransferase] S-acetyldihydrolipoyllysine + Thiamine diphosphate ⇌ 2-Hydroxyethyl-ThPP + Enzyme N6-(lipoyl)lysine  (intracellular)
   Genes: SPSINT_0802 or SPSINT_0803 or SPSINT_0804 or SPSINT_0805 or SPSINT_1212

4. pyruvate:thiamin diphosphate acetaldehydetransferase (decarboxylating), EC 1.2.4.1, 2.2.1.6, 4.1.1.1
   H(+) + H(+) + pyruvate + Thiamine diphosphate ⇌ CO(2) + 2-Hydroxyethyl-ThPP  (intracellular)
   Genes: SPSINT_0802 or SPSINT_0803 or SPSINT_1719 or SPSINT_1720 or SPSINT_0804 or SPSINT_0805 or SPSINT_1212 or MetaCyc_GH0P_826_MONOMER or MetaCyc_GH0P_827_MONOMER

5. ATP:oxaloacetate carboxy-lyase (transphosphorylating;phosphoenolpyruvate-forming), EC 4.1.1.49
   CO(2) + ADP + phosphoenolpyruvate ⇌ ATP + oxaloacetate  (intracellular)
   Genes: SPSINT_1551 or MetaCyc_GH0P_1576_MONOMER

6. (S)-malate:NAD+ oxidoreductase, EC 1.1.1.299, 1.1.1.37, 1.1.1.38
   H(+) + NADH(2-) + oxaloacetate ⇌ NAD(+) + (S)-malate  (intracellular)
   Genes: SPSINT_0402 or MetaCyc_GH0P_422_MONOMER

7. (S)-malate hydro-lyase (fumarate-forming), EC 4.2.1.2
   H2O + fumarate(2-) ⇌ (S)-malate  (intracellular)
   Genes: SPSINT_1599 or MetaCyc_GH0P_1633_MONOMER

8. (S)-malate:NAD+ oxidoreductase (decarboxylating), EC 1.1.1.38, 1.1.1.39, 1.1.1.40, 4.1.1.3
   NAD(+) + (S)-malate ⇌ NADH(2-) + CO(2) + pyruvate  (intracellular)
   Genes: SPSINT_1458 or MetaCyc_GH0P_1483_MONOMER

9. Pyruvate:oxygen 2-oxidoreductase (phosphorylating), EC 1.2.3.3
   H(+) + pyruvate + dioxygen + phosphate ⇌ CO(2) + hydrogen peroxide + acetyl phosphate(2-)  (intracellular)
   Genes: SPSINT_1625 or MetaCyc_GH0P_1688_MONOMER

10. acetyl-CoA:phosphate acetyltransferase, EC 2.3.1.8
   CoA + acetyl phosphate(2-) ⇌ acetyl-CoA(4-) + phosphate  (intracellular)
   Genes: SPSINT_0282 or MetaCyc_GH0P_302_MONOMER

11. acetyl-CoA:3-methyl-2-oxobutanoate C-acetyltransferase (thioester-hydrolysing, carboxymethyl-forming), EC 2.3.3.13, 4.1.3.12
   H2O + acetyl-CoA(4-) + 3-methyl-2-oxobutanoate ⇌ H(+) + CoA + (2S)-2-isopropylmalate(2-)  (intracellular)
   Genes: SPSINT_1722 or MetaCyc_GH0P_1785_MONOMER

12. Acetyl-CoA:formate C-acetyltransferase, EC 1.97.1.4, 2.3.1.54
   CoA + pyruvate ⇌ acetyl-CoA(4-) + formate  (intracellular)
   Genes: SPSINT_2094 or SPSINT_0802 or SPSINT_0803 or SPSINT_0804 or SPSINT_0805 or SPSINT_1212 or MetaCyc_GH0P_2171_MONOMER

13. acetyl adenylate:CoA acetyltransferase, EC 6.2.1.1
   H(+) + AMP + acetyl-CoA(4-) ⇌ CoA + acetyl AMP  (intracellular)
   Genes: SPSINT_1500

14. ATP:acetate adenylyltransferase, EC 6.2.1.1
   H(+) + acetate + ATP ⇌ diphosphate(3-) + acetyl AMP  (intracellular)
   Genes: SPSINT_1500

15. ATP:pyruvate,phosphate phosphotransferase, EC 2.7.9.1
   pyruvate + ATP + phosphate ⇌ H(+) + diphosphate(3-) + AMP + phosphoenolpyruvate  (intracellular)
   Genes: SPSINT_0102 or MetaCyc_GH0P_102_MONOMER

16. ATP:pyruvate 2-O-phosphotransferase, EC 2.7.1.40
   pyruvate + ATP ⇌ H(+) + ADP + phosphoenolpyruvate  (intracellular)
   Genes: SPSINT_1454 or SPSINT_1170 or MetaCyc_GH0P_1479_MONOMER

17. NTP:pyruvate O2-phosphotransferase, EC 2.7.1.40
   pyruvate + ribonucleoside triphosphate ⇌ ribonucleoside diphosphate + phosphoenolpyruvate  (intracellular)
   Genes: SPSINT_1454

18. phosphate:oxaloacetate carboxy-lyase (adding phosphate;phosphoenolpyruvate-forming), EC 4.1.1.31
   H(+) + oxaloacetate + phosphate ⇌ CO(2) + H2O + phosphoenolpyruvate  (intracellular)
   Genes: SPSINT_1551

19. pyruvate:ferredoxin 2-oxidoreductase (CoA-acetylating), EC 1.2.7.-, 1.2.7.1
   H(+) + CO(2) + reduced ferredoxin + acetyl-CoA(4-) ⇌ CoA + oxidized ferredoxin + pyruvate  (intracellular)
   Genes: SPSINT_0802 or SPSINT_0803 or SPSINT_0804 or SPSINT_0805 or SPSINT_1212 or SPSINT_2094

20. (S)-Lactate:NAD+ oxidoreductase, EC 1.1.1.27
   H(+) + NADH(2-) + pyruvate ⇌ (S)-lactate + NAD(+)  (intracellular)
   Genes: SPSINT_1529 or SPSINT_2058 or MetaCyc_GH0P_1554_MONOMER or MetaCyc_GH0P_2135_MONOMER or MetaCyc_GH0P_2425_MONOMER

21. (S)-Lactate:ferricytochrome-c 2-oxidoreductase, EC 1.1.2.3
   2 H(+) + pyruvate + 2 ferrocytochrome c ⇌ (S)-lactate + 2 ferricytochrome c  (intracellular)
   Genes: SPSINT_1529 or SPSINT_2058

22. (S)-Lactate:oxaloacetate oxidoreductase, EC 1.1.99.7
   pyruvate + (S)-malate ⇌ (S)-lactate + oxaloacetate  (intracellular)
   Genes: SPSINT_1529 or SPSINT_2058

23. (S)-lactaldehyde:NAD+ oxidoreductase, EC 1.2.1.-, 1.2.1.21, 1.2.1.22
   H2O + (S)-lactaldehyde + NAD(+) ⇌ 2 H(+) + NADH(2-) + (S)-lactate  (intracellular)
   Genes: MetaCyc_GH0P_2160_MONOMER

24. Acetaldehyde:NAD+ oxidoreductase, EC 1.17.1.4, 1.2.1.18, 1.2.1.19, 1.2.1.21, 1.2.1.22, 1.2.1.24, 1.2.1.28, 1.2.1.3, 1.2.1.31, 1.2.1.32, 1.2.1.36, 1.2.1.39, 1.2.1.41, 1.2.1.46, 1.2.1.47, 1.2.1.48, 1.2.1.5, 1.2.1.69, 1.2.1.8, 1.5.1.12
   H2O + acetaldehyde + NAD(+) ⇌ 2 H(+) + NADH(2-) + acetate  (intracellular)
   Genes: SPSINT_1673 or SPSINT_1785

25. ATP:acetate phosphotransferase, EC 2.7.2.1, 2.7.2.15
   acetyl phosphate(2-) + ADP ⇌ acetate + ATP  (intracellular)
   Genes: SPSINT_1468 or MetaCyc_GH0P_1493_MONOMER

26. Acetaldehyde:NADP+ oxidoreductase, EC 1.2.1.3, 1.2.1.4, 1.2.1.5
   H2O + NADP(+) + acetaldehyde ⇌ 2 H(+) + acetate + NADPH  (intracellular)
   Genes: SPSINT_1673 or SPSINT_1785

27. Acetyl phosphate phosphohydrolase, EC 3.6.1.7
   H2O + acetyl phosphate(2-) ⇌ H(+) + acetate + phosphate  (intracellular)
   Genes: SPSINT_1114

28. diphosphate:acetate phosphotransferase, EC 2.7.2.12
   acetyl phosphate(2-) + phosphate ⇌ diphosphate(3-) + acetate  (intracellular)
   Genes: SPSINT_1468

29. Acetate:CoA ligase (ADP-forming), EC 6.2.1.13
   CoA + acetate + ATP ⇌ acetyl-CoA(4-) + ADP + phosphate  (intracellular)
   Genes: SPSINT_1500

30. Acetyl-CoA:carbon-dioxide ligase (ADP-forming), EC 6.4.1.2
   H(+) + malonyl-CoA(5-) + ADP + phosphate ⇌ acetyl-CoA(4-) + ATP + bicarbonate  (intracellular)
   Genes: SPSINT_1223 or SPSINT_1224 or SPSINT_1370 or SPSINT_1371 or SPSINT_1456 or SPSINT_1457

31. Pyruvate:carbon-dioxide ligase (ADP-forming), EC 6.4.1.1
   pyruvate + ATP + bicarbonate ⇌ H(+) + oxaloacetate + ADP + phosphate  (intracellular)
   Genes: SPSINT_0823 or MetaCyc_GH0P_847_MONOMER

32. (S)-Malate:(acceptor) oxidoreductase, EC 1.1.5.4, 1.1.99.16
   H(+) + FAD + (S)-malate ⇌ H(+) + FADH2 + oxaloacetate  (intracellular)
   Genes: SPSINT_2035 or SPSINT_2304

33. GTP:oxaloacetate carboxy-lyase (adding GTP;phosphoenolpyruvate-forming), EC 4.1.1.32
   H(+) + oxaloacetate + GTP ⇌ CO(2) + GDP(2-) + phosphoenolpyruvate  (intracellular)
   Genes: SPSINT_1551

34. ITP:oxaloacetate carboxy-lyase (adding ITP; phosphoenolpyruvate-forming), EC 4.1.1.32, 4.1.1.49
   H(+) + CO(2) + phosphoenolpyruvate + IDP ⇌ ITP(3-) + oxaloacetate  (intracellular)
   Genes: SPSINT_1551

35. oxaloacetate carboxy-lyase (pyruvate-forming), EC 1.1.1.38, 1.1.1.40, 4.1.1.-, 4.1.1.3
   H(+) + oxaloacetate ⇌ CO(2) + pyruvate  (intracellular)
   Genes: SPSINT_0823

36. (S)-Malate:NADP+ oxidoreductase(oxaloacetate-decarboxylating), EC 1.1.1.38, 1.1.1.39, 1.1.1.40, 4.1.1.3
   CO(2) + pyruvate + NADPH ⇌ NADP(+) + (S)-malate  (intracellular)
   Genes: MetaCyc_GH0P_1483_MONOMER

37. (S)-malate:NADP+ oxidoreductase, EC 1.1.1.299, 1.1.1.82
   H(+) + oxaloacetate + NADPH ⇌ NADP(+) + (S)-malate  (intracellular)
   Genes: SPSINT_0402

38. (R)-Lactate:NAD+ oxidoreductase, EC 1.1.1.28
   H(+) + NADH(2-) + pyruvate ⇌ (R)-lactate + NAD(+)  (intracellular)
   Genes: SPSINT_0522 or MetaCyc_GH0P_544_MONOMER

39. (R)-S-Lactoylglutathione hydrolase, EC 3.1.2.6
   H(+) + (R)-lactate + glutathione ⇌ (R)-S-lactoylglutathionate(1-) + H2O  (intracellular)
   Genes: MetaCyc_GH0P_1328_MONOMER

40. (R)-S-Lactoylglutathione methylglyoxal-lyase (isomerizing), EC 4.4.1.5
   methylglyoxal + glutathione ⇌ (R)-S-lactoylglutathionate(1-)  (intracellular)
   Genes: SPSINT_2106

41. enzyme N6-(dihydrolipoyl)lysine:NAD+ oxidoreductase, EC 1.8.1.4
   H(+) + NADH(2-) + Enzyme N6-(lipoyl)lysine ⇌ dihydrolipoylprotein + NAD(+)  (intracellular)
   Genes: SPSINT_0805 or SPSINT_1212 or SPSINT_1022 or SPSINT_1023 or SPSINT_1125 or SPSINT_1126 or SPSINT_1209 or SPSINT_1210 or SPSINT_1211 or SPSINT_0802 or SPSINT_0803 or SPSINT_0804

42. acetaldehyde:NAD+ oxidoreductase (CoA-acetylating), EC 1.2.1.10
   H(+) + NADH(2-) + acetyl-CoA(4-) ⇌ CoA + acetaldehyde + NAD(+)  (intracellular)

43. ATP:pyruvate,water phosphotransferase, EC 2.7.9.2
   H2O + pyruvate + ATP ⇌ 2 H(+) + AMP + phosphoenolpyruvate + phosphate  (intracellular)
   Genes: SPSINT_1454 or MetaCyc_GH0P_102_MONOMER

44. Succinate:ubiquinone oxidoreductase, EC 1.3.5.1
   succinate(2-) + Ubiquinone ⇌ Ubiquinol + fumarate(2-)  (intracellular)
   Genes: SPSINT_0848 or SPSINT_0849 or SPSINT_0850

Genes: SPSINT_1673, SPSINT_1785, SPSINT_0802, SPSINT_0803, SPSINT_1719, SPSINT_1720, SPSINT_0804, SPSINT_0805, SPSINT_1212, MetaCyc_GH0P_826_MONOMER, MetaCyc_GH0P_827_MONOMER, SPSINT_1529, SPSINT_2058, MetaCyc_GH0P_1554_MONOMER, MetaCyc_GH0P_2135_MONOMER, MetaCyc_GH0P_2425_MONOMER, SPSINT_1454, SPSINT_1170, MetaCyc_GH0P_1479_MONOMER, SPSINT_1022, SPSINT_1023, SPSINT_1125, SPSINT_1126, SPSINT_1209, SPSINT_1210, SPSINT_1211, SPSINT_1551, MetaCyc_GH0P_1576_MONOMER, SPSINT_1599, MetaCyc_GH0P_1633_MONOMER, SPSINT_0402, MetaCyc_GH0P_422_MONOMER, SPSINT_0823, MetaCyc_GH0P_847_MONOMER, SPSINT_0260, SPSINT_1722, MetaCyc_GH0P_1785_MONOMER, SPSINT_0282, MetaCyc_GH0P_302_MONOMER, SPSINT_1468, MetaCyc_GH0P_1493_MONOMER, SPSINT_0102, MetaCyc_GH0P_102_MONOMER, SPSINT_2106, SPSINT_0522, MetaCyc_GH0P_544_MONOMER, SPSINT_1458, MetaCyc_GH0P_1483_MONOMER, SPSINT_2094, MetaCyc_GH0P_2171_MONOMER, SPSINT_2035, SPSINT_2304, SPSINT_1625, MetaCyc_GH0P_1688_MONOMER, SPSINT_1500, SPSINT_1223, SPSINT_1224, SPSINT_1370, SPSINT_1371, SPSINT_1456, SPSINT_1457, SPSINT_1114, SPSINT_0848, SPSINT_0849, SPSINT_0850, MetaCyc_GH0P_2160_MONOMER, MetaCyc_GH0P_1328_MONOMER